Exchange Flux in an organism or community that the file does not name
Subsystem of iCTH665 (maranasgroup/iCTH669), a genome-scale metabolic model of an organism or community that the file does not name. It holds 1 reaction.
The model file names no subsystems; reactions are grouped by the subsystem or pathway that their identifiers have in BiGG, VMH, KEGG or MetaCyc, so a group may be only a fragment of its pathway.

Boundary reactions, cytosol, leaves the system: Glycogen_c.